Pyruvate metabolism in Gardnerella vaginalis 409-05
Subsystem of 553190.4 (emmamglass/PATHGENN), a genome-scale metabolic model of Gardnerella vaginalis 409-05. It holds 4 reactions and 4 genes.
The model file names no subsystems; reactions are grouped by the subsystem or pathway that their identifiers have in BiGG, VMH, KEGG or MetaCyc, so a group may be only a fragment of its pathway.
The model names genes by KEGG entries, such as gva:HMPREF0424_0607. These are probably homologs, not this organism's own genes.

- NTP + Pyruvate <=> NDP + Phosphoenolpyruvate + H+ in the cytosol. NTP:pyruvate O2-phosphotransferase (EC 2.7.1.40), encoded by gva:HMPREF0424_0607.
- H2O + CO2 + Phosphoenolpyruvate <=> Phosphate + Oxaloacetate + H+ in the cytosol. Phosphoenolpyruvate Carboxylase (EC 4.1.1.31), encoded by gva:HMPREF0424_0018.
- CoA + Pyruvate <=> Formate + Acetyl-CoA in the cytosol. Pyruvate Formate Lyase (EC 2.3.1.54), encoded by gva:HMPREF0424_0886.
- (R)-S-Lactoylglutathione + H2O <=> GSH + D-Lactate + H+ in the cytosol. Glyoxalase Ii (EC 3.1.2.6), encoded by hde:HDEF_2129.

Genes: gva:HMPREF0424_0607, gva:HMPREF0424_0886, hde:HDEF_2129, gva:HMPREF0424_0018